Purine metabolism in Firmicutes bacterium CAG:341 (metagenomic species pangenome msp_0709)
Subsystem of Gut microbiome atlas model msp_0709, a genome-scale metabolic model of Firmicutes bacterium CAG:341 (metagenomic species pangenome msp_0709). It holds 60 reactions.
The model file names no subsystems; reactions are grouped by the subsystem or pathway that their identifiers have in BiGG, VMH, KEGG or MetaCyc, so a group may be only a fragment of its pathway.

- H2O + ATP -> ADP + Phosphate + H+ in the cytosol. ATP phosphohydrolase (protein-secreting) (EC 3.6.1.3, 3.6.1.5, 3.6.1.8, 3.6.1.15, 3.6.3.1, 3.6.3.2, 3.6.3.3, 3.6.3.4, 3.6.3.5, 3.6.3.6, 3.6.3.7, 3.6.3.8, 3.6.3.9, 3.6.3.10, 3.6.3.11, 3.6.3.12, 3.6.3.14, 3.6.3.15, 3.6.3.16, 3.6.3.17, 3.6.3.18, 3.6.3.19, 3.6.3.20, 3.6.3.21, 3.6.3.22, 3.6.3.23, 3.6.3.24, 3.6.3.25, 3.6.3.26, 3.6.3.27, 3.6.3.28, 3.6.3.29, 3.6.3.30, 3.6.3.31, 3.6.3.32, 3.6.3.33, 3.6.3.34, 3.6.3.35, 3.6.3.36, 3.6.3.37, 3.6.3.38, 3.6.3.39, 3.6.3.40, 3.6.3.41, 3.6.3.42, 3.6.3.43, 3.6.3.44, 3.6.3.46, 3.6.3.47, 3.6.3.48, 3.6.3.49, 3.6.3.50, 3.6.3.51, 3.6.3.52, 3.6.3.53, 3.6.4.1, 3.6.4.2, 3.6.4.3, 3.6.4.4, 3.6.4.5, 3.6.4.6, 3.6.4.7, 3.6.4.8, 3.6.4.9, 3.6.4.10, 3.6.4.11, 3.6.1.-), no gene assigned.
- ATP -> PPi + cAMP in the cytosol. ATP pyrophosphate-lyase (cyclizing) (EC 4.6.1.1), no gene assigned.
- ATP + AMP <-> 2 ADP in the cytosol. ATP:AMP phosphotransferase (EC 2.7.4.3), no gene assigned.
- H2O + 2 H+ + Urea -> CO2 + 2 NH3 in the cytosol. Urea amidohydrolase (EC 3.5.1.5), no gene assigned.
- H2O + AMP -> Phosphate + H+ + Adenosine in the cytosol. Adenosine 5'-monophosphate phosphohydrolase (EC 3.1.3.5, 3.1.3.5), no gene assigned.
- Phosphate + H+ + Adenosine <-> Adenine + Ribose 1-phosphate in the cytosol. Adenosine:orthophosphate ribosyltransferase (EC 2.4.2.1), no gene assigned.
- PRPP + Adenine -> PPi + AMP in the cytosol. AMP:pyrophosphate phosphoribosyltransferase (EC 2.4.2.7, 2.4.2.8), no gene assigned.
- H2O + H+ + Adenine -> NH3 + HYXN in the cytosol. Adenine aminohydrolase (EC 3.5.4.2), no gene assigned.
- PRPP + HYXN -> PPi + IMP in the cytosol. IMP:pyrophosphate phosphoribosyltransferase (EC 2.4.2.8), no gene assigned.
- H2O + IMP -> Phosphate + H+ + Inosine in the cytosol. Inosine 5'-monophosphate phosphohydrolase (EC 3.1.3.5, 3.1.3.5), no gene assigned.
- Phosphate + H+ + Inosine <-> HYXN + Ribose 1-phosphate in the cytosol. inosine:orthophosphate ribosyltransferase (EC 2.4.2.1, 2.4.2.15), no gene assigned.
- Phosphate + H+ + Deoxyinosine <-> HYXN + deoxyribose-1-phosphate in the cytosol. Deoxyinosine:orthophosphate ribosyltransferase (EC 2.4.2.1, 2.4.2.4), no gene assigned.
- Phosphate + H+ + Deoxyguanosine <-> Guanine + deoxyribose-1-phosphate in the cytosol. Deoxyguanosine:orthophosphate ribosyltransferase (EC 2.4.2.1, 2.4.2.4), no gene assigned.
- PRPP + Guanine -> PPi + GMP in the cytosol. GMP:pyrophosphate phosphoribosyltransferase (EC 2.4.2.7, 2.4.2.8, 2.4.2.22), no gene assigned.
- ATP + GMP <-> ADP + GDP in the cytosol. ATP:(d)GMP phosphotransferase (EC 2.7.4.8), no gene assigned.
- H2O + GMP -> Phosphate + H+ + Guanosine in the cytosol. Guanosine 5'-monophosphate phosphohydrolase (EC 3.1.3.5, 3.1.3.5), no gene assigned.
- Phosphate + H+ + Guanosine <-> Guanine + Ribose 1-phosphate in the cytosol. guanosine:orthophosphate ribosyltransferase (EC 2.4.2.1, 2.4.2.15), no gene assigned.
- Phosphate + H+ + Xanthosine <-> XAN + Ribose 1-phosphate in the cytosol. Xanthosine:orthophosphate ribosyltransferase (EC 2.4.2.1), no gene assigned.
- PRPP + XAN -> PPi + XMP in the cytosol. XMP:pyrophosphate phosphoribosyltransferase (EC 2.4.2.22, 2.4.2.8), no gene assigned.
- H2O + NAD + IMP <-> NADH + H+ + XMP in the cytosol. IMP:NAD+ oxidoreductase (EC 1.1.1.205), no gene assigned.
- ATP + NH3 + XMP <-> PPi + AMP + H+ + GMP in the cytosol. Xanthosine-5'-phosphate:ammonia ligase (AMP-forming) (EC 6.3.4.1, 6.3.5.2), no gene assigned.
- H2O + ATP + L-Glutamine + XMP -> PPi + AMP + L-Glutamate + H+ + GMP in the cytosol. Xanthosine-5'-phosphate:L-glutamine amido-ligase (AMP-forming) (EC 6.3.5.2), no gene assigned.
- H2O + XMP -> Phosphate + H+ + Xanthosine in the cytosol. Xanthosine 5'-phosphate phosphohydrolase (EC 3.1.3.5, 3.1.3.5), no gene assigned.
- Phosphate + H+ + Deoxyadenosine <-> Adenine + deoxyribose-1-phosphate in the cytosol. Deoxyadenosine:orthophosphate ribosyltransferase (EC 2.4.2.1, 2.4.2.4), no gene assigned.
- H2O + IMP <-> FAICAR in the cytosol. IMP 1,2-hydrolase (decyclizing) (EC 3.5.4.10), no gene assigned.
- GTP + L-Aspartate + IMP <-> Phosphate + GDP + 2 H+ + Adenylosuccinate in the cytosol. IMP:L-aspartate ligase (GDP-forming) (EC 6.3.4.4), no gene assigned.
- Adenylosuccinate <-> AMP + Fumarate in the cytosol. N6-(1,2-Dicarboxyethyl)AMP AMP-lyase (EC 4.3.2.2), no gene assigned.
- SAICAR <-> Fumarate + AICAR in the cytosol. 1-(5'-Phosphoribosyl)-5-amino-4-(N-succinocarboxamide)-imidazole (EC 4.3.2.2), no gene assigned.
- 10-Formyltetrahydrofolate + AICAR -> Tetrahydrofolate + FAICAR in the cytosol. 10-Formyltetrahydrofolate:5'-phosphoribosyl-5-amino-4- (EC 2.1.2.3), no gene assigned.
- H2O + AppppA -> ATP + AMP in the cytosol. P1,P4-Bis(5'-adenosyl) tetraphosphate nucleotidohydrolase (EC 3.6.1.17), no gene assigned.
- H2O + GTP -> PPi + GMP in the cytosol. Guanosine 5'-triphosphate pyrophosphohydrolase (EC 3.6.1.8, 3.6.1.19), no gene assigned.
- ATP + GTP -> AMP + Guanosine 5'-triphosphate,3'-diphosphate in the cytosol. ATP:GTP 3'-pyrophosphotransferase (EC 2.7.6.5), no gene assigned.
- GDP + Phosphoenolpyruvate -> Pyruvate + GTP in the cytosol. GTP:pyruvate O2-phosphotransferase (EC 2.7.1.40), no gene assigned.
- GTP -> PPi + cGMP in the cytosol. GTP pyrophosphate-lyase (cyclizing) (EC 4.6.1.1, 4.6.1.2), no gene assigned.
- H2O + ITP -> PPi + IMP in the cytosol. Inosine 5'-triphosphate pyrophosphohydrolase (EC 3.6.1.8, 3.6.1.19), no gene assigned.
- H2O + ADPribose -> AMP + ribose-5-phosphate in the cytosol. ADPribose ribophosphohydrolase (EC 3.6.1.13), no gene assigned.
- H2O + L-Glutamine + PRPP -> PPi + L-Glutamate + 5-Phosphoribosylamine in the cytosol. 5-Phosphoribosylamine:pyrophosphate phosphoribosyltransferase (EC 2.4.2.14), no gene assigned.
- ATP + Glycine + 5-Phosphoribosylamine -> ADP + Phosphate + H+ + GAR in the cytosol. 5-Phospho-D-ribosylamine:glycine ligase (ADP-forming) (EC 6.3.4.13), no gene assigned.
- 10-Formyltetrahydrofolate + GAR -> H+ + Tetrahydrofolate + N-Formyl-GAR in the cytosol. 10-Formyltetrahydrofolate:5'-phosphoribosylglycinamide (EC 2.1.2.2), no gene assigned.
- H2O + ATP + L-Glutamine + N-Formyl-GAR -> ADP + Phosphate + L-Glutamate + H+ + 5'-Phosphoribosylformylglycinamidine in the cytosol. 5'-Phosphoribosylformylglycinamide:L-glutamine amido-ligase (EC 6.3.5.3), no gene assigned.
- ATP + 5'-Phosphoribosylformylglycinamidine <-> ADP + Phosphate + H+ + AIR in the cytosol. 2-(Formamido)-N1-(5-phosphoribosyl)acetamidine cyclo-ligase (EC 6.3.3.1), no gene assigned.
- H2O + GppppG -> GTP + GMP in the cytosol. P1,P4-Bis(5'-nucleosyl)-tetraphosphate nucleotidohydrolase (EC 3.6.1.17), no gene assigned.
- H2O + XppppX -> XMP + XTP in the cytosol. P1,P4-Bis(5'-nucleosyl)-tetraphosphate nucleotidohydrolase (EC 3.6.1.17), no gene assigned.
- H2O + XTP -> PPi + XMP in the cytosol. XTP pyrophosphohydrolase (EC 3.6.1.19), no gene assigned.
- H2O + dITP -> PPi + dIMP in the cytosol. 2'-Deoxyinosine-5'-triphosphate pyrophosphohydrolase (EC 3.6.1.19), no gene assigned.
- H2O + 2',3'-Cyclic AMP -> 3'-AMP in the cytosol. 2',3'-Cyclic AMP 3'-nucleotidohydrolase (EC 3.1.4.16), no gene assigned.
- H2O + 3'-AMP -> Phosphate + H+ + Adenosine in the cytosol. 3'-Adenosine monophosphate phosphohydrolase (EC 3.1.3.6), no gene assigned.
- PRPP + 5-Amino-4-imidazolecarboxyamide -> PPi + AICAR in the cytosol. 1-(5'-Phosphoribosyl)-5-amino-4-imidazolecarboxamide:pyrophosphate (EC 2.4.2.7), no gene assigned.
- ATP + L-Aspartate + 5'-Phosphoribosyl-4-carboxy-5-aminoimidazole -> ADP + Phosphate + 2 H+ + SAICAR in the cytosol. 1-(5-Phosphoribosyl)-5-amino-4-carboxyimidazole:L-aspartate ligase (EC 6.3.2.6), no gene assigned.
- H2O + 2',3'-Cyclic GMP -> Gp in the cytosol. 2',3'-Cyclic GMP 3'-nucleotidohydrolase (EC 3.1.4.16), no gene assigned.
- H2O + Gp -> Phosphate + H+ + Guanosine in the cytosol. Guanosine 3'-phosphate phosphohydrolase (EC 3.1.3.6), no gene assigned.
- 5'-Phosphoribosyl-4-carboxy-5-aminoimidazole -> H+ + 5-phosphoribosyl-5-carboxyaminoimidazole in the cytosol. 5-carboxyamino-1-(5-phospho-D-ribosyl)imidazole carboxymutase (EC 5.4.99.18), no gene assigned.
- GTP + trdrd -> H2O + dGTP + trdox in the cytosol. Ribonucleotide reductase: GTP (EC 1.17.4.2), no gene assigned.
- H2O + dGTP -> PPi + dGMP in the cytosol. 2'-Deoxyguanosine 5'-triphosphate pyrophosphohydrolase (EC 3.6.1.19), no gene assigned.
- H2O + dGMP -> Phosphate + H+ + Deoxyguanosine in the cytosol. 2'-Deoxyguanosine 5'-monophosphate phosphohydrolase (EC 3.1.3.5, 3.1.3.5), no gene assigned.
- H+ + Deoxyguanosine + Triphosphate -> H2O + dGTP in the cytosol. dGTP triphosphohydrolase (EC 3.1.5.1), no gene assigned.
- ATP + dGMP <-> ADP + dGDP in the cytosol. ATP:(d)GMP phosphotransferase (EC 2.7.4.12, 2.7.4.8), no gene assigned.
- Phosphoenolpyruvate + dGDP -> Pyruvate + dGTP in the cytosol. dATP:pyruvate O2-phosphotransferase (EC 2.7.1.40), no gene assigned.
- NADH + H+ + Oxalurate -> NAD + Ureidoglycolate in the cytosol. (S)-Ureidoglycolate:NAD+ oxidoreductase (EC 1.1.1.154), no gene assigned.
- NADP + Ureidoglycolate <-> NADPH + H+ + Oxalurate in the cytosol. (S)-Ureidoglycolate:NADP+ oxidoreductase (EC 1.1.1.154), no gene assigned.